Energy Metabolism in an organism or community that the file does not name
Subsystem of SRR9222511.asm1 (Gibbons-Lab/2021_microbiome_course_data), a genome-scale metabolic model of an organism or community that the file does not name. It holds 5 reactions and 4 genes.
The model file names no subsystems; reactions are grouped by the subsystem or pathway that their identifiers have in BiGG, VMH, KEGG or MetaCyc, so a group may be only a fragment of its pathway.

- 2 Ferrocytochrome C [cytosol] + 4 H+ [cytosol] + 0.5 O2 [cytosol] → 2 Ferricytochrome c [cytosol] + H2O [cytosol] + 2 H+ [periplasm]. Cytochrome-c oxidase (2 protons translocated) periplasm (EC 1.9.3.1), no gene assigned.
- Ferricytochrome c + Ferrocytochrome c C42H53FeN8O6S2 ⇌ Ferricytochrome b + Ferrocytochrome C in the cytosol. Cytochrome b Cytochrome c electron transfer, encoded by k141_401_46.
- 2 Ferricytochrome b [cytosol] + Menaquinol 8 [cytosol] → 2 Ferrocytochrome c C42H53FeN8O6S2 [cytosol] + 2 H+ [periplasm] + Menaquinone 8 [cytosol]. Cytochrome b Menaquinone oxidoreductase, no gene assigned.
- FADH2 + Menaquinone 8 → FAD + Menaquinol 8 in the cytosol. Menaquinone:FAD oxidoreductase, encoded by k141_2092_87 or (k141_2092_86 and k141_2092_87).
- Hydrogen [cytosol] + 2 H+ [cytosol] + Menaquinone 8 [cytosol] → 2 H+ [extracellular space] + Menaquinol 8 [cytosol]. Hydrogenase (menaquinone8: 2 protons), encoded by k141_1124_82.

Genes: k141_401_46, k141_2092_87, k141_2092_86, k141_1124_82